AGORA 1.03 Fusobacterium mortiferum ATCC 9817: Others
Organism: Fusobacterium mortiferum ATCC 9817
3 reactions and 2 genes.

1. NG,NG-Dimethyl-L-arginine dimethylamidohydrolase
   NG,NG-Dimethyl-L-arginine + H2O <-> L-citrulline + Dimethylamine  (cytosol)
   Genes: 469616.3.peg.1413

2. RE3351C
   5-Hydroxyisourate + H2O <-> (R)-Allantoin + CO2  (cytosol)

3. Peptide-methionine thioredoxin-disulfide S-oxidoreductase
   H2O + Peptide-L-methionine + Oxidized thioredoxin <-> Peptide-L-methionine (R)-S-oxide + Reduced thioredoxin  (cytosol)
   Genes: 469616.3.peg.2334